Butanoate metabolism in Secundilactobacillus oryzae JCM 18671
Subsystem of Lactobacillus oryzae JCM 18671 (Tjmoutinho/Lactobacillus), a genome-scale metabolic model of Secundilactobacillus oryzae JCM 18671. It holds 3 reactions and 2 genes.
The model file names no subsystems; reactions are grouped by the subsystem or pathway that their identifiers have in BiGG, VMH, KEGG or MetaCyc, so a group may be only a fragment of its pathway.

- NAD + BDOH <-> NADH + H+ + ACTN in the cytosol. (R,R)-Butane-2,3-diol:NAD+ oxidoreductase (EC 1.1.1.4), encoded by 1291743_._3_._peg_._180.
- ACTN <-> (S)-Acetoin in the cytosol. (R)-Acetoin racemase (EC 5.1.2.4), encoded by 1291743_._3_._peg_._13.
- NAD + ACTN <-> NADH + H+ + DTYL in the cytosol. Acetoin:NAD+ oxidoreductase (EC 1.1.1.-, 1.1.1.304, 1.1.1.5), encoded by 1291743_._3_._peg_._180.

Genes: 1291743_._3_._peg_._180, 1291743_._3_._peg_._13